One subsystem of Path2Models BMID000000140530, a genome-scale metabolic model of Bacillus licheniformis (strain DSM 13 / ATCC 14580): 1 reaction and 2 genes.
The model assigns no subsystems; reactions are grouped by the KEGG pathway of their KEGG reaction, so a group may be only a fragment of its pathway. Arrows are two-way because the pipeline did not curate directions.

reaction | equation | compartment | EC | gene rule | PMID
acetyl-CoA:demethylphosphinothricin N-acetyltransferase | H(+) + CoA + N-acetyl demethylphosphinothricin ⇌ acetyl-CoA(4-) + demethyl-phosphinothricin | intracellular | 2.3.1.- | BL00151 or BL04040 | -

Subsystem: Phosphonate and phosphinate metabolism